Cardiolipin Biosynthesis CL(18:2(9Z,12Z)/18:1(9Z)/20:3(11Z,14Z,17Z)/14:0) (PW300902)

Organism: Mus musculus
Category: Metabolic
Propagated by homology from PW219189

Description
Cardiolipin (CL) is an important component of the inner mitochondrial membrane where it constitutes about 20% of the total lipid composition. It is essential for the optimal function of numerous enzymes that are involved in mitochondrial energy metabolism (Wikipedia). Cardiolipin biosynthesis occurs mainly in the mitochondria, but there also exists an alternative synthesis route for CDP-diacylglycerol that takes place in the endoplasmic reticulum. This second route may supplement this pathway. All membrane-localized enzymes are coloured dark green in the image. First, dihydroxyacetone phosphate (or glycerone phosphate) from glycolysis is used by the cytosolic enzyme glycerol-3-phosphate dehydrogenase [NAD(+)] to synthesize sn-glycerol 3-phosphate. Second, the mitochondrial outer membrane enzyme glycerol-3-phosphate acyltransferase esterifies an acyl-group to the sn-1 position of sn-glycerol 3-phosphate to form 1-acyl-sn-glycerol 3-phosphate (lysophosphatidic acid or LPA). Third, the enzyme 1-acyl-sn-glycerol-3-phosphate acyltransferase converts LPA into phosphatidic acid (PA or 1,2-diacyl-sn-glycerol 3-phosphate) by esterifying an acyl-group to the sn-2 position of the glycerol backbone. PA is then transferred to the inner mitochondrial membrane to continue cardiolipin synthesis. Fourth, magnesium-dependent phosphatidate cytidylyltransferase catalyzes the conversion of PA into CDP-diacylglycerol. Fifth, CDP-diacylglycerol--glycerol-3-phosphate 3-phosphatidyltransferase synthesizes phosphatidylglycerophosphate (PGP). Sixth, phosphatidylglycerophosphatase and protein-tyrosine phosphatase dephosphorylates PGP to form phosphatidylglycerol (PG). Last, cardiolipin synthase catalyzes the synthesis of cardiolipin by transferring a phosphatidyl group from a second CDP-diacylglycerol to PG. It requires a divalent metal cation cofactor.

Reactions among these elements
1. Dihydroxyacetone phosphate + NADH => Glycerol 3-phosphate + NAD; catalysed by Glycerol-3-phosphate dehydrogenase [NAD(+)], cytoplasmic (Gpd1)
2. Linoleoyl-CoA + Glycerol 3-phosphate => Coenzyme A + LysoPA(18:2(9Z,12Z)/0:0); catalysed by Glycerol-3-phosphate acyltransferase (Gpam), glycerol-3-phosphate acyltransferase
3. LysoPA(18:2(9Z,12Z)/0:0) + Oleoyl-CoA => PA(18:2(9Z,12Z)/18:1(9Z)) + Coenzyme A; catalysed by 1-Acyl-sn-glycerol-3-phosphate acyltransferase epsilon (Agpat5)
4. Cytidine triphosphate + PA(18:2(9Z,12Z)/18:1(9Z)) => Pyrophosphate + CDP-DG(18:2(9Z,12Z)/18:1(9Z)); catalysed by Phosphatidate cytidylyltransferase 2 (Cds2)
5. CDP-DG(18:2(9Z,12Z)/18:1(9Z)) + Glycerol 3-phosphate => PGP(18:2(9Z,12Z)/18:1(9Z)) + Cytidine monophosphate; catalysed by CDP-diacylglycerol--glycerol-3-phosphate 3-phosphatidyltransferase, mitochondrial (Pgs1)

Proteins
Glycerol-3-phosphate dehydrogenase [NAD(+)], cytoplasmic (Gpd1, P13707); Glycerol-3-phosphate dehydrogenase [NAD(+)], cytoplasmic (Gpd1, Q5DTS5); 1-Acyl-sn-glycerol-3-phosphate acyltransferase epsilon (Agpat5, Q9D1E8); 1-acyl-sn-glycerol-3-phosphate acyltransferase epsilon (Agpat5, Q8CGN6); Phosphatidate cytidylyltransferase 2 (Cds2, Q99L43); Phosphatidate cytidylyltransferase 2 (Cds2, Q6NSU1); CDP-diacylglycerol--glycerol-3-phosphate 3-phosphatidyltransferase, mitochondrial (Pgs1, Q8BHF7); CDP-diacylglycerol--glycerol-3-phosphate 3-phosphatidyltransferase, mitochondrial (Pgs1, Q8R4R7); Phosphatidylglycerophosphatase and protein-tyrosine phosphatase 1 (Ptpmt1, Q66GT5); Phosphatidylglycerophosphatase and protein-tyrosine phosphatase 1 (Ptpmt1, Q9D622); Glycerol-3-phosphate acyltransferase; Cardiolipin synthase

Genes in the diagram
Gpam, Crls1

Metabolites
CDP-DG(18:2(9Z,12Z)/18:1(9Z)); Coenzyme A; Cytidine monophosphate; Cytidine triphosphate; Dihydroxyacetone phosphate; Glycerol 3-phosphate; Hydrogen Ion; Linoleoyl-CoA; LysoPA(18:2(9Z,12Z)/0:0); NAD; NADH; Oleoyl-CoA; PA(18:2(9Z,12Z)/18:1(9Z)); PG(16:0/16:0); PGP(18:2(9Z,12Z)/18:1(9Z)); Phosphate; Pyrophosphate; Water